modelJoint_HS_ALL_c400 (opencobra/cobratoolbox): Nucleotide Salvage Pathway (part 3 of 3)
Organism: Bacteroides thetaiotaomicron VPI-5482
796 reactions and 394 genes.

reaction | equation | compartment | EC | gene rule | PMID
SETMDS: thymidylate synthase | SEdump + SEmlthf -> SEdhf + SEdtmp | cytosol | - | STM3001 | -
SENTD5: 5 nucleotidase dTMP | SEh2o + SEdtmp -> SEpi + SEthymd | cytosol | - | STM2332 or STM2927 or STM4559.S | -
SETMDK1: thymidine kinase ATPthymidine | SEatp + SEthymd -> SEadp + SEh + SEdtmp | cytosol | - | STM1750 | -
SEDCYTD: deoxycytidine deaminase | SEh2o + SEh + SEdcyt -> SEnh4 + SEduri | cytosol | - | STM2183 | -
SEGTPHs: GTP amine hydrolysis spontaneous | SEh2o + SEh + SEgtp -> SEnh4 + SExtp | cytosol | - | none (spontaneous) | -
SENTP12: nucleoside triphosphatase XTP | SEh2o + SExtp -> SEpi + SEh + SExdp | cytosol | - | STM4584 | -
SENTPP11: Nucleoside triphosphate pyrophosphorylase xtp | SEh2o + SExtp -> SEh + SEppi + SExmp | cytosol | - | STM3103 | -
SENTPP10: Nucleoside triphosphate pyrophosphorylase ditp | SEh2o + SEditp -> SEh + SEppi + SEdimp | cytosol | - | STM3103 | -
SENTD12: 5 nucleotidase dIMP | SEh2o + SEdimp -> SEpi + SEdin | cytosol | - | STM2332 or STM2927 | -
SENTP1: nucleoside triphosphatase ATP | SEh2o + SEatp -> SEadp + SEpi + SEh | cytosol | - | STM0659 or STM4349 | -
SENTPP6: Nucleoside triphosphate pyrophosphorylase atp | SEh2o + SEatp -> SEh + SEppi + SEamp | cytosol | - | STM2954 | -
SERNTR1c: ribonucleoside triphosphate reductase ATP  flavodoxin | SEatp + SEfldrd -> SEh2o + SEdatp + SEfldox | cytosol | - | (STM3045 and STM4084 and STM4452 and STM4451) or (STM3045 and STM4452) or (STM0694 and STM4452) or (STM0694 and STM4084 and STM4452 and STM4451) | -
SENTPP5: Nucleoside triphosphate pyrophosphorylase datp | SEh2o + SEdatp -> SEh + SEppi + SEdamp | cytosol | - | STM2954 or STM1900 | -
SENTD6: 5 nucleotidase dAMP | SEh2o + SEdamp -> SEpi + SEdad-2 | cytosol | - | STM2332 or STM2927 | -
SECMPN: CMP nucleosidase | SEh2o + SEcmp -> SEr5p + SEcsn | cytosol | - | - | -
SENTD3: 5 nucleotidase dCMP | SEh2o + SEdcmp -> SEpi + SEdcyt | cytosol | - | STM2927 or STM2332 | -
SENTD4: 5 nucleotidase CMP | SEh2o + SEcmp -> SEpi + SEcytd | cytosol | - | STM2927 | -
SECYTDK2: cytidine kinase GTP | SEgtp + SEcytd -> SEh + SEgdp + SEcmp | cytosol | - | STM2122 | -
SERNDR2b: ribonucleoside diphosphate reductase GDP  glutaredoxin | SEgdp + SEgrxrd -> SEh2o + SEdgdp + SEgrxox | cytosol | - | (STM3702 and (STM2807 and STM2808)) or (STM1165 and (STM2807 and STM2808)) or (STM1433 and (STM2807 and STM2808)) or (STM0872 and (STM2807 and STM2808)) | -
SENTD8: 5 nucleotidase dGMP | SEh2o + SEdgmp -> SEpi + SEdgsn | cytosol | - | STM2332 or STM2927 | -
SENTP3: nucleoside triphosphatase GTP | SEh2o + SEgtp -> SEpi + SEh + SEgdp | cytosol | - | STM4349 | -
SENTP5: nucleoside triphosphatase CTP | SEh2o + SEctp -> SEpi + SEh + SEcdp | cytosol | - | STM4349 | -
SERNDR3: ribonucleoside diphosphate reductase CDP | SEcdp + SEtrdrd -> SEh2o + SEdcdp + SEtrdox | cytosol | - | (STM2277 and STM2278) or (STM2807 and STM2808) | -
SENTPP1: Nucleoside triphosphate pyrophosphorylase dgtp | SEh2o + SEdgtp -> SEh + SEppi + SEdgmp | cytosol | - | STM2954 or STM0137 | -
SENTPP2: Nucleoside triphosphate pyrophosphorylase gtp | SEh2o + SEgtp -> SEh + SEppi + SEgmp | cytosol | - | STM0137 or STM2954 | -
SENTPP3: Nucleoside triphosphate pyrophosphorylase dctp | SEh2o + SEdctp -> SEh + SEppi + SEdcmp | cytosol | - | STM2954 or STM2295 or STM1301 | -
SENTPP4: Nucleoside triphosphate pyrophosphorylase ctp | SEh2o + SEctp -> SEh + SEppi + SEcmp | cytosol | - | STM2954 or STM1301 | -
SENTPP7: Nucleoside triphosphate pyrophosphorylase dttp | SEh2o + SEdttp -> SEh + SEppi + SEdtmp | cytosol | - | STM2295 or STM2954 | -
SENTPP8: Nucleoside triphosphate pyrophosphorylase utp | SEh2o + SEutp -> SEh + SEppi + SEump | cytosol | - | STM2954 | -
SENTPP9: Nucleoside triphosphate pyrophosphorylase itp | SEh2o + SEitp -> SEh + SEppi + SEimp | cytosol | - | STM3103 | -
SENTPTP1: Nucleoside triphosphate tripolyhydrolase | SEh2o + SEdgtp -> SEpppi + SEdgsn | cytosol | - | STM0208 | -
SENTPTP2: Nucleoside triphosphate tripolyhydrolase | SEh2o + SEgtp -> SEpppi + SEgsn | cytosol | - | STM0208 | -
SERNDR3b: ribonucleoside diphosphate reductase CDP  glutaredoxin | SEcdp + SEgrxrd -> SEh2o + SEdcdp + SEgrxox | cytosol | - | (STM1433 and (STM2807 and STM2808)) or (STM1165 and (STM2807 and STM2808)) or (STM0872 and (STM2807 and STM2808)) or (STM3702 and (STM2807 and STM2808)) | -
SERNDR4b: ribonucleoside diphosphate reductase UDP  glutaredoxin | SEudp + SEgrxrd -> SEh2o + SEgrxox + SEdudp | cytosol | - | (STM1165 and (STM2807 and STM2808)) or (STM3702 and (STM2807 and STM2808)) or (STM1433 and (STM2807 and STM2808)) or (STM0872 and (STM2807 and STM2808)) | -
SERNTR3c: ribonucleoside triphosphate reductase CTP  flavodoxin | SEctp + SEfldrd -> SEh2o + SEdctp + SEfldox | cytosol | - | (STM3045 and STM4452) or (STM0694 and STM4084 and STM4452 and STM4451) or (STM0694 and STM4452) or (STM3045 and STM4084 and STM4452 and STM4451) | -
SERNTR4c: ribonucleoside triphosphate reductase UTP  flavodoxin | SEutp + SEfldrd -> SEh2o + SEdutp + SEfldox | cytosol | - | (STM0694 and STM4084 and STM4452 and STM4451) or (STM3045 and STM4452) or (STM0694 and STM4452) or (STM3045 and STM4084 and STM4452 and STM4451) | -
SERNTR2c: ribonucleoside triphosphate reductase GTP  flavodoxin | SEgtp + SEfldrd -> SEh2o + SEdgtp + SEfldox | cytosol | - | (STM0694 and STM4452) or (STM3045 and STM4452) or (STM3045 and STM4084 and STM4452 and STM4451) or (STM0694 and STM4084 and STM4452 and STM4451) | -
ESADA: Adenosine deaminase | ESadn + ESh + ESh2o -> ESins + ESnh4 | cytosol | - | ECs4851 | -
ESINSH: Inosine hydrolase | ESh2o + ESins -> EShxan + ESrib-D | cytosol | - | ECs3359 | -
ESHXAND: hypoxanthine dehydrogenase | ESh2o + EShxan + ESnad -> ESh + ESnadh + ESxan | cytosol | - | ECs3739 and ECs3740 and ECs3741 | -
ESADD: adenine deaminase | ESade + ESh + ESh2o -> EShxan + ESnh4 | cytosol | - | ECs4602 | -
ESHXPRT: hypoxanthine phosphoribosyltransferase (Hypoxanthine) | EShxan + ESprpp -> ESimp + ESppi | cytosol | - | (ECs0265) or (ECs0129) | -
ESNTD11: 5'-nucleotidase (IMP) | ESh2o + ESimp -> ESins + ESpi | cytosol | - | ECs3598 | -
ESINSK: insosine kinase | ESatp + ESins -> ESadp + ESh + ESimp | cytosol | - | ECs3971 | -
ESADK1: adenylate kinase | ESamp + ESatp <-> 2 ESadp | cytosol | - | ECs3929 | -
ESADK3: adentylate kinase (GTP) | ESamp + ESgtp <-> ESadp + ESgdp | cytosol | - | ECs3935 | -
ESADK4: adentylate kinase (ITP) | ESamp + ESitp <-> ESadp + ESidp | cytosol | - | ECs3935 | -
ESCYTK1: cytidylate kinase (CMP) | ESatp + EScmp <-> ESadp + EScdp | cytosol | - | ECs4438 | -
ESCYTK2: cytidylate kinase (dCMP) | ESatp + ESdcmp <-> ESadp + ESdcdp | cytosol | - | ECs4438 | -
ESDADK: deoxyadenylate kinase | ESatp + ESdamp <-> ESadp + ESdadp | cytosol | - | ECs3946 | -
ESDGK1: deoxyguanylate kinase (dGMP:ATP) | ESatp + ESdgmp <-> ESadp + ESdgdp | cytosol | - | ECs4523 | -
ESDTMPK: dTMP kinase | ESatp + ESdtmp <-> ESadp + ESdtdp | cytosol | - | ECs4751 | -
ESGK1: guanylate kinase (GMP:ATP) | ESatp + ESgmp <-> ESadp + ESgdp | cytosol | - | ECs4523 | -
ESNDPK1: nucleoside-diphosphate kinase (ATP:GDP) | ESatp + ESgdp <-> ESadp + ESgtp | cytosol | - | (ECs0527) or (ECs3380) | -
ESNDPK2: nucleoside-diphosphate kinase (ATP:UDP) | ESatp + ESudp <-> ESadp + ESutp | cytosol | - | (ECs0527) or (ECs3380) | -
ESNDPK3: nucleoside-diphosphate kinase (ATP:CDP) | ESatp + EScdp <-> ESadp + ESctp | cytosol | - | (ECs3380) or (ECs0527) | -
ESNDPK4: nucleoside-diphosphate kinase (ATP:dTDP) | ESatp + ESdtdp <-> ESadp + ESdttp | cytosol | - | (ECs0527) or (ECs3380) | -
ESNDPK5: nucleoside-diphosphate kinase (ATP:dGDP) | ESatp + ESdgdp <-> ESadp + ESdgtp | cytosol | - | (ECs0527) or (ECs3380) | -
ESNDPK6: nucleoside-diphosphate kinase (ATP:dUDP) | ESatp + ESdudp <-> ESadp + ESdutp | cytosol | - | (ECs0527) or (ECs3380) | -
ESNDPK7: nucleoside-diphosphate kinase (ATP:dCDP) | ESatp + ESdcdp <-> ESadp + ESdctp | cytosol | - | (ECs0527) or (ECs3380) | -
ESNDPK8: nucleoside-diphosphate kinase (ATP:dADP) | ESatp + ESdadp <-> ESadp + ESdatp | cytosol | - | (ECs0527) or (ECs3380) | -
ESRNDR1: ribonucleoside-diphosphate reductase (ADP) | ESadp + EStrdrd -> ESdadp + ESh2o + EStrdox | cytosol | - | (ECs3117 and ECs3118 and ECs4714) or (ECs3117 and ECs3118 and ECs3448) | -
ESADPRDP: ADPribose diphosphatase | ESadprib + ESh2o -> ESamp + 2 ESh + ESr5p | cytosol | - | (ECs4239) or (ECs3922) | -
ESAMPN: AMP nucleosidase | ESamp + ESh2o -> ESade + ESr5p | cytosol | - | ECs5037 | -
ESADPT: adenine phosphoribosyltransferase | ESade + ESprpp -> ESamp + ESppi | cytosol | - | ECs3928 | -
ESNTD7: 5'-nucleotidase (AMP) | ESamp + ESh2o -> ESadn + ESpi | cytosol | - | ECs3598 | -
ESADNK1: adenosine kinase | ESadn + ESatp -> ESadp + ESamp + ESh | cytosol | - | ECs3941 | -
ESRNDR1B: ribonucleoside-diphosphate reductase (ADP) (glutaredoxin) | ESadp + ESgrxrd -> ESdadp + ESgrxox + ESh2o | cytosol | - | (ECs2363 and ECs3538 and ECs3539) or (ECs0929 and ECs3538 and ECs3539) or (ECs1442 and ECs3538 and ECs3539) or (ECs3538 and ECs3539 and ECs4488) | -
ESAP4AH: Ap4A hydrolase | ESap4a + ESh2o -> 2 ESadp + 2 ESh | cytosol | - | ECs3407 | -
ESUMPK: UMP kinase | ESatp + ESump <-> ESadp + ESudp | cytosol | - | (ECs0993) or (ECs0173) | -
ESURIDK2R: uridylate kinase (dUMP) | ESatp + ESdump <-> ESadp + ESdudp | cytosol | - | ECs3640 | -
ESRNDR4: ribonucleoside-diphosphate reductase (UDP) | EStrdrd + ESudp -> ESdudp + ESh2o + EStrdox | cytosol | - | (ECs3117 and ECs3118 and ECs3448) or (ECs3117 and ECs3118 and ECs4714) | -
ESAP5AH: Ap5A hydrolase | ESap5a + ESh2o -> ESadp + ESatp + 2 ESh | cytosol | - | ECs3417 | -
ESADNCYC: adenylate cyclase | ESatp -> EScamp + ESppi | cytosol | - | ECs4736 | -
ESPDE1: 3',5'-cyclic-nucleotide phosphodiesterase | EScamp + ESh2o -> ESamp + ESh | cytosol | - | NONE | -
ESATPHS: ATP amine hydrolysis (spontaneous) | ESatp + ESh + ESh2o -> ESitp + ESnh4 | cytosol | - | none (spontaneous) | -
ESNTP10: nucleoside-triphosphatase (ITP) | ESh2o + ESitp -> ESh + ESidp + ESpi | cytosol | - | (ECs5352) or (ECs5140) | -
ESCSND: Cytosine deaminase | EScsn + ESh + ESh2o -> ESnh4 + ESura | cytosol | - | ECs3692 | -
ESDURIPP: deoxyuridine phosphorylase | ESduri + ESpi <-> ES2dr1p + ESura | cytosol | - | ECs5343 | -
ESPUNP2: purine-nucleoside phosphorylase (Deoxyadenosine) | ESdad-2 + ESpi <-> ES2dr1p + ESade | cytosol | - | ECs5343 | -
ESPUNP4: purine-nucleoside phosphorylase (Deoxyguanosine) | ESdgsn + ESpi <-> ES2dr1p + ESgua | cytosol | - | ECs5343 | -
ESPUNP6: purine-nucleoside phosphorylase (Deoxyinosine) | ESdin + ESpi <-> ES2dr1p + EShxan | cytosol | - | ECs5343 | -
ESTMDPP: thymidine phosphorylase | ESpi + ESthymd <-> ES2dr1p + ESthym | cytosol | - | NONE | -
ESPUNP5: purine-nucleoside phosphorylase (Inosine) | ESins + ESpi <-> EShxan + ESr1p | cytosol | - | ECs5343 | -
ESPUNP1: purine-nucleoside phosphorylase (Adenosine) | ESadn + ESpi <-> ESade + ESr1p | cytosol | - | ECs5343 | -
ESPUNP3: purine-nucleoside phosphorylase (Guanosine) | ESgsn + ESpi <-> ESgua + ESr1p | cytosol | - | ECs5343 | -
ESGUAD: guanine deaminase | ESgua + ESh + ESh2o -> ESnh4 + ESxan | cytosol | - | ECs3756 | -
ESXAND: xanthine dehydrogenase | ESh2o + ESnad + ESxan -> ESh + ESnadh + ESurate | cytosol | - | ECs3739 and ECs3740 and ECs3741 | -
ESCYTD: cytidine deaminase | EScytd + ESh + ESh2o -> ESnh4 + ESuri | cytosol | - | ECs5186 | -
ESPYNP2R: pyrimidine-nucleoside phosphorylase (uracil) | ESpi + ESuri <-> ESr1p + ESura | cytosol | - | ECs4761 | -
ESUPPRT: uracil phosphoribosyltransferase | ESprpp + ESura -> ESppi + ESump | cytosol | - | ECs3360 | -
ESNNATR: nicotinate-nucleotide adenylyltransferase | ESatp + ESh + ESnicrnt <-> ESdnad + ESppi | cytosol | - | ECs4295 | -
ESNTD2: 5'-nucleotidase (UMP) | ESh2o + ESump -> ESpi + ESuri | cytosol | - | (ECs3598) or (ECs5332) | -
ESURIK2: uridine kinase (GTP:Uridine) | ESgtp + ESuri -> ESgdp + ESh + ESump | cytosol | - | ECs5139 | -
ESRNDR2: ribonucleoside-diphosphate reductase (GDP) | ESgdp + EStrdrd -> ESdgdp + ESh2o + EStrdox | cytosol | - | (ECs3117 and ECs3118 and ECs3448) or (ECs3117 and ECs3118 and ECs4714) | -
ESCMPN: CMP nucleosidase | EScmp + ESh2o -> EScsn + ESr5p | cytosol | - | NONE | -
ESDADA: Deoxyadenosine deaminase | ESdad-2 + ESh + ESh2o -> ESdin + ESnh4 | cytosol | - | ECs4852 | -
ESDATPHS: dATP amine hydrolysis (spontaneous) | ESdatp + ESh + ESh2o -> ESditp + ESnh4 | cytosol | - | none (spontaneous) | -
ESNTP11: nucleoside-triphosphatase (dITP) | ESditp + ESh2o -> ESdidp + ESh + ESpi | cytosol | - | ECs5352 | -
ESDCTPD: dCTP deaminase | ESdctp + ESh + ESh2o -> ESdutp + ESnh4 | cytosol | - | ECs5139 | -
ESDUTPDP: dUTP diphosphatase | ESdutp + ESh2o -> ESdump + ESh + ESppi | cytosol | - | (ECs4515) or (ECs3139) | -
ESNTD1: 5'-nucleotidase (dUMP) | ESdump + ESh2o -> ESduri + ESpi | cytosol | - | (ECs3175) or (ECs3598) or (ECs5332) | -
ESDURIK1: deoxyuridine kinase (ATP:Deoxyuridine) | ESatp + ESduri -> ESadp + ESdump + ESh | cytosol | - | ECs4751 | -
ESTMDS: thymidylate synthase | ESdump + ESmlthf -> ESdhf + ESdtmp | cytosol | - | ECs3684 | -
ESNTD5: 5'-nucleotidase (dTMP) | ESdtmp + ESh2o -> ESpi + ESthymd | cytosol | - | (ECs3175) or (ECs3598) or (ECs5332) | -
ESTMDK1: thymidine kinase (ATP:thymidine) | ESatp + ESthymd -> ESadp + ESdtmp + ESh | cytosol | - | ECs4751 | -
ESDCYTD: deoxycytidine deaminase | ESdcyt + ESh + ESh2o -> ESduri + ESnh4 | cytosol | - | ECs5186 | -
ESGTPHS: GTP amine hydrolysis (spontaneous) | ESgtp + ESh + ESh2o -> ESnh4 + ESxtp | cytosol | - | none (spontaneous) | -
ESNTP12: nucleoside-triphosphatase (XTP) | ESh2o + ESxtp -> ESh + ESpi + ESxdp | cytosol | - | ECs5352 | -
ESNTPP11: Nucleoside triphosphate pyrophosphorylase (xtp) | ESh2o + ESxtp -> ESh + ESppi + ESxmp | cytosol | - | ECs3830 | -
ESNTD10: 5'-nucleotidase (XMP) | ESh2o + ESxmp -> ESpi + ESxtsn | cytosol | - | ECs3598 | -
ESXTSNH: Xanthosine hydrolase | ESh2o + ESxtsn -> ESrib-D + ESxan | cytosol | - | ECs3360 | -
ESXPPT: xanthine phosphoribosyltransferase | ESprpp + ESxan -> ESppi + ESxmp | cytosol | - | ECs3692 | -
ESNTPP10: Nucleoside triphosphate pyrophosphorylase (ditp) | ESditp + ESh2o -> ESdimp + ESh + ESppi | cytosol | - | ECs3830 | -
ESNTD12: 5'-nucleotidase (dIMP) | ESdimp + ESh2o -> ESdin + ESpi | cytosol | - | (ECs3175) or (ECs3598) | -
ESGP4GH: Gp4G hydrolase | ESgp4g + ESh2o -> 2 ESgdp + 2 ESh | cytosol | - | ECs3418 | -
ESRNDR2B: ribonucleoside-diphosphate reductase (GDP) (glutaredoxin) | ESgdp + ESgrxrd -> ESdgdp + ESgrxox + ESh2o | cytosol | - | (ECs3538 and ECs3539 and ECs4488) or (ECs1442 and ECs3538 and ECs3539) or (ECs2363 and ECs3538 and ECs3539) or (ECs0929 and ECs3538 and ECs3539) | -
ESNTD3: 5'-nucleotidase (dCMP) | ESdcmp + ESh2o -> ESdcyt + ESpi | cytosol | - | (ECs3175) or (ECs3598) | -
ESNTD4: 5'-nucleotidase (CMP) | EScmp + ESh2o -> EScytd + ESpi | cytosol | - | ECs3598 | -
ESCYTDK2: cytidine kinase (GTP) | EScytd + ESgtp -> EScmp + ESgdp + ESh | cytosol | - | ECs5139 | -
ESNTD6: 5'-nucleotidase (dAMP) | ESdamp + ESh2o -> ESdad-2 + ESpi | cytosol | - | (ECs3175) or (ECs3598) | -
ESNTD8: 5'-nucleotidase (dGMP) | ESdgmp + ESh2o -> ESdgsn + ESpi | cytosol | - | (ECs3175) or (ECs3598) | -
ESNTD9: 5'-nucleotidase (GMP) | ESgmp + ESh2o -> ESgsn + ESpi | cytosol | - | ECs3598 | -
ESGSNK: guanosine kinase | ESatp + ESgsn -> ESadp + ESgmp + ESh | cytosol | - | ECs3963 | -
ESNTP1: nucleoside-triphosphatase (ATP) | ESatp + ESh2o -> ESadp + ESh + ESpi | cytosol | - | (ECs0689) or (ECs5140) | -
ESNTP3: nucleoside-triphosphatase (GTP) | ESgtp + ESh2o -> ESgdp + ESh + ESpi | cytosol | - | ECs5140 | -
ESNTP5: nucleoside-triphosphatase (CTP) | ESctp + ESh2o -> EScdp + ESh + ESpi | cytosol | - | ECs5140 | -
ESRNDR3: ribonucleoside-diphosphate reductase (CDP) | EScdp + EStrdrd -> ESdcdp + ESh2o + EStrdox | cytosol | - | (ECs3117 and ECs3118 and ECs3448) or (ECs3117 and ECs3118 and ECs4714) | -
ESNTPP1: Nucleoside triphosphate pyrophosphorylase (dgtp) | ESdgtp + ESh2o -> ESdgmp + ESh + ESppi | cytosol | - | (ECs3641) or (ECs0103) | -
ESNTPP2: Nucleoside triphosphate pyrophosphorylase (gtp) | ESgtp + ESh2o -> ESgmp + ESh + ESppi | cytosol | - | (ECs3641) or (ECs0103) | -
ESNTPP3: Nucleoside triphosphate pyrophosphorylase (dctp) | ESdctp + ESh2o -> ESdcmp + ESh + ESppi | cytosol | - | (ECs3641) or (ECs2465) or (ECs3139) | -
ESNTPP4: Nucleoside triphosphate pyrophosphorylase (ctp) | ESctp + ESh2o -> EScmp + ESh + ESppi | cytosol | - | (ECs3641) or (ECs2465) | -
ESNTPP5: Nucleoside triphosphate pyrophosphorylase (datp) | ESdatp + ESh2o -> ESdamp + ESh + ESppi | cytosol | - | (ECs3641) or (ECs2575) | -
ESNTPP6: Nucleoside triphosphate pyrophosphorylase (atp) | ESatp + ESh2o -> ESamp + ESh + ESppi | cytosol | - | ECs3641 | -
ESNTPP7: Nucleoside triphosphate pyrophosphorylase (dttp) | ESdttp + ESh2o -> ESdtmp + ESh + ESppi | cytosol | - | (ECs3641) or (ECs3139) | -
ESNTPP8: Nucleoside triphosphate pyrophosphorylase (utp) | ESh2o + ESutp -> ESh + ESppi + ESump | cytosol | - | ECs3641 | -
ESNTPP9: Nucleoside triphosphate pyrophosphorylase (itp) | ESh2o + ESitp -> ESh + ESimp + ESppi | cytosol | - | ECs3830 | -
ESNTPTP1: Nucleoside triphosphate tripolyhydrolase | ESdgtp + ESh2o -> ESdgsn + ESpppi | cytosol | - | ECs3604 | -
ESNTPTP2: Nucleoside triphosphate tripolyhydrolase | ESgtp + ESh2o -> ESgsn + ESpppi | cytosol | - | ECs3620 | -
ESRNDR3B: ribonucleoside-diphosphate reductase (CDP) (glutaredoxin) | EScdp + ESgrxrd -> ESdcdp + ESgrxox + ESh2o | cytosol | - | (ECs2363 and ECs3538 and ECs3539) or (ECs1442 and ECs3538 and ECs3539) or (ECs0929 and ECs3538 and ECs3539) or (ECs3538 and ECs3539 and ECs4488) | -
ESGUAPRT: guanine phosphoribosyltransferase | ESgua + ESprpp -> ESgmp + ESppi | cytosol | - | (ECs0265) or (ECs0129) | -
ESRNTR1C: ribonucleoside-triphosphate reductase (ATP) (flavodoxin) | ESatp + ESfldrd -> ESdatp + ESfldox + ESh2o | cytosol | - | (ECs3767 and ECs4849 and ECs5214 and ECs5215) or (ECs3767 and ECs5215) or (ECs0715 and ECs5215) or (ECs0715 and ECs4849 and ECs5214 and ECs5215) | -
ESRNDR4B: ribonucleoside-diphosphate reductase (UDP) (glutaredoxin) | ESgrxrd + ESudp -> ESdudp + ESgrxox + ESh2o | cytosol | - | (ECs1442 and ECs3538 and ECs3539) or (ECs3538 and ECs3539 and ECs4488) or (ECs2363 and ECs3538 and ECs3539) or (ECs0929 and ECs3538 and ECs3539) | -
ESRNTR3C: ribonucleoside-triphosphate reductase (CTP) (flavodoxin) | ESctp + ESfldrd -> ESdctp + ESfldox + ESh2o | cytosol | - | (ECs3767 and ECs5215) or (ECs0715 and ECs4849 and ECs5214 and ECs5215) or (ECs0715 and ECs5215) or (ECs3767 and ECs4849 and ECs5214 and ECs5215) | -
ESRNTR4C: ribonucleoside-triphosphate reductase (UTP) (flavodoxin) | ESfldrd + ESutp -> ESdutp + ESfldox + ESh2o | cytosol | - | (ECs0715 and ECs4849 and ECs5214 and ECs5215) or (ECs3767 and ECs5215) or (ECs0715 and ECs5215) or (ECs3767 and ECs4849 and ECs5214 and ECs5215) | -
ESRNTR2C: ribonucleoside-triphosphate reductase (GTP) (flavodoxin) | ESfldrd + ESgtp -> ESdgtp + ESfldox + ESh2o | cytosol | - | (ECs0715 and ECs5215) or (ECs3767 and ECs5215) or (ECs3767 and ECs4849 and ECs5214 and ECs5215) or (ECs0715 and ECs4849 and ECs5214 and ECs5215) | -
EEADA: Adenosine deaminase | EEadn + EEh + EEh2o -> EEins + EEnh4 | cytosol | - | Z2628 | -
EEINSH: Inosine hydrolase | EEh2o + EEins -> EEhxan + EErib-D | cytosol | - | Z0035 | -
EEHXAND: hypoxanthine dehydrogenase | EEh2o + EEhxan + EEnad -> EEh + EEnadh + EExan | cytosol | - | Z4205 and Z4206 and Z4207 | -
EEADD: adenine deaminase | EEade + EEh + EEh2o -> EEhxan + EEnh4 | cytosol | - | Z5155 | -
EEHXPRT: hypoxanthine phosphoribosyltransferase (Hypoxanthine) | EEhxan + EEprpp -> EEimp + EEppi | cytosol | - | (Z0299) or (Z0136) | -
EENTD11: 5'-nucleotidase (IMP) | EEh2o + EEimp -> EEins + EEpi | cytosol | - | Z4052 | -
EEINSK: insosine kinase | EEatp + EEins -> EEadp + EEh + EEimp | cytosol | - | Z0596 | -
EEADK1: adenylate kinase | EEamp + EEatp <-> 2 EEadp | cytosol | - | Z0591 | -
EEADK3: adentylate kinase (GTP) | EEamp + EEgtp <-> EEadp + EEgdp | cytosol | - | Z0591 | -
EEADK4: adentylate kinase (ITP) | EEamp + EEitp <-> EEadp + EEidp | cytosol | - | Z0591 | -
EECYTK1: cytidylate kinase (CMP) | EEatp + EEcmp <-> EEadp + EEcdp | cytosol | - | Z1256 | -
EECYTK2: cytidylate kinase (dCMP) | EEatp + EEdcmp <-> EEadp + EEdcdp | cytosol | - | Z1256 | -
EEDADK: deoxyadenylate kinase | EEatp + EEdamp <-> EEadp + EEdadp | cytosol | - | Z0591 | -
EEDGK1: deoxyguanylate kinase (dGMP:ATP) | EEatp + EEdgmp <-> EEadp + EEdgdp | cytosol | - | Z5074 | -
EEDTMPK: dTMP kinase | EEatp + EEdtmp <-> EEadp + EEdtdp | cytosol | - | Z1737 | -
EEGK1: guanylate kinase (GMP:ATP) | EEatp + EEgmp <-> EEadp + EEgdp | cytosol | - | Z5074 | -
EENDPK1: nucleoside-diphosphate kinase (ATP:GDP) | EEatp + EEgdp <-> EEadp + EEgtp | cytosol | - | (Z0591) or (Z3781) | -
EENDPK2: nucleoside-diphosphate kinase (ATP:UDP) | EEatp + EEudp <-> EEadp + EEutp | cytosol | - | (Z0591) or (Z3781) | -
EENDPK3: nucleoside-diphosphate kinase (ATP:CDP) | EEatp + EEcdp <-> EEadp + EEctp | cytosol | - | (Z3781) or (Z0591) | -
EENDPK4: nucleoside-diphosphate kinase (ATP:dTDP) | EEatp + EEdtdp <-> EEadp + EEdttp | cytosol | - | (Z0591) or (Z3781) | -
EENDPK5: nucleoside-diphosphate kinase (ATP:dGDP) | EEatp + EEdgdp <-> EEadp + EEdgtp | cytosol | - | (Z0591) or (Z3781) | -
EENDPK6: nucleoside-diphosphate kinase (ATP:dUDP) | EEatp + EEdudp <-> EEadp + EEdutp | cytosol | - | (Z0591) or (Z3781) | -
EENDPK7: nucleoside-diphosphate kinase (ATP:dCDP) | EEatp + EEdcdp <-> EEadp + EEdctp | cytosol | - | (Z0591) or (Z3781) | -
EENDPK8: nucleoside-diphosphate kinase (ATP:dADP) | EEatp + EEdadp <-> EEadp + EEdatp | cytosol | - | (Z0591) or (Z3781) | -
EERNDR1: ribonucleoside-diphosphate reductase (ADP) | EEadp + EEtrdrd -> EEdadp + EEh2o + EEtrdox | cytosol | - | (Z3489 and Z3491 and Z5291) or (Z3489 and Z3491 and Z3867) | -
EEADPRDP: ADPribose diphosphatase | EEadprib + EEh2o -> EEamp + 2 EEh + EEr5p | cytosol | - | (Z4751) or (Z4391) | -
EEAMPN: AMP nucleosidase | EEamp + EEh2o -> EEade + EEr5p | cytosol | - | Z3139 | -
EEADPT: adenine phosphoribosyltransferase | EEade + EEprpp -> EEamp + EEppi | cytosol | - | Z0586 | -
EENTD7: 5'-nucleotidase (AMP) | EEamp + EEh2o -> EEadn + EEpi | cytosol | - | Z4052 | -
EEADNK1: adenosine kinase | EEadn + EEatp -> EEadp + EEamp + EEh | cytosol | - | Z0591 | -
EERNDR1B: ribonucleoside-diphosphate reductase (ADP) (glutaredoxin) | EEadp + EEgrxrd -> EEdadp + EEgrxox + EEh2o | cytosol | - | (Z2676 and Z3977 and Z3978) or (Z1076 and Z3977 and Z3978) or (Z1701 and Z3977 and Z3978) or (Z3977 and Z3978 and Z5037) | -
EEAP4AH: Ap4A hydrolase | EEap4a + EEh2o -> 2 EEadp + 2 EEh | cytosol | - | Z0058 | -
EEUMPK: UMP kinase | EEatp + EEump <-> EEadp + EEudp | cytosol | - | (Z1256) or (Z0182) | -
EEURIDK2R: uridylate kinase (dUMP) | EEatp + EEdump <-> EEadp + EEdudp | cytosol | - | Z0182 | -
EERNDR4: ribonucleoside-diphosphate reductase (UDP) | EEtrdrd + EEudp -> EEdudp + EEh2o + EEtrdox | cytosol | - | (Z3489 and Z3491 and Z3867) or (Z3489 and Z3491 and Z5291) | -
EEAP5AH: Ap5A hydrolase | EEap5a + EEh2o -> EEadp + EEatp + 2 EEh | cytosol | - | Z0058 | -
EEADNCYC: adenylate cyclase | EEatp -> EEcamp + EEppi | cytosol | - | Z5322 | -
EEPDE1: 3',5'-cyclic-nucleotide phosphodiesterase | EEcamp + EEh2o -> EEamp + EEh | cytosol | - | NONE | -
EEATPHS: ATP amine hydrolysis (spontaneous) | EEatp + EEh + EEh2o -> EEitp + EEnh4 | cytosol | - | NONE | -
EENTP10: nucleoside-triphosphatase (ITP) | EEh2o + EEitp -> EEh + EEidp + EEpi | cytosol | - | (Z5996) or (Z5767) | -
EECSND: Cytosine deaminase | EEcsn + EEh + EEh2o -> EEnh4 + EEura | cytosol | - | Z0433 | -
EEDURIPP: deoxyuridine phosphorylase | EEduri + EEpi <-> EE2dr1p + EEura | cytosol | - | (Z5984) or (Z5986) | -
EEPUNP2: purine-nucleoside phosphorylase (Deoxyadenosine) | EEdad-2 + EEpi <-> EE2dr1p + EEade | cytosol | - | Z5986 | -
EEPUNP4: purine-nucleoside phosphorylase (Deoxyguanosine) | EEdgsn + EEpi <-> EE2dr1p + EEgua | cytosol | - | Z5986 | -
EEPUNP6: purine-nucleoside phosphorylase (Deoxyinosine) | EEdin + EEpi <-> EE2dr1p + EEhxan | cytosol | - | Z5986 | -
EETMDPP: thymidine phosphorylase | EEpi + EEthymd <-> EE2dr1p + EEthym | cytosol | - | Z5984 | -
EEPUNP5: purine-nucleoside phosphorylase (Inosine) | EEins + EEpi <-> EEhxan + EEr1p | cytosol | - | Z5986 | -
EEPUNP1: purine-nucleoside phosphorylase (Adenosine) | EEadn + EEpi <-> EEade + EEr1p | cytosol | - | Z5986 | -
EEPUNP3: purine-nucleoside phosphorylase (Guanosine) | EEgsn + EEpi <-> EEgua + EEr1p | cytosol | - | Z5986 | -
EEGUAD: guanine deaminase | EEgua + EEh + EEh2o -> EEnh4 + EExan | cytosol | - | Z4222 | -
EEXAND: xanthine dehydrogenase | EEh2o + EEnad + EExan -> EEh + EEnadh + EEurate | cytosol | - | Z4205 and Z4206 and Z4207 | -
EECYTD: cytidine deaminase | EEcytd + EEh + EEh2o -> EEnh4 + EEuri | cytosol | - | Z3398 | -
EEPYNP2R: pyrimidine-nucleoside phosphorylase (uracil) | EEpi + EEuri <-> EEr1p + EEura | cytosol | - | Z5353 | -
EEUPPRT: uracil phosphoribosyltransferase | EEprpp + EEura -> EEppi + EEump | cytosol | - | Z3761 | -
EENNATR: nicotinate-nucleotide adenylyltransferase | EEatp + EEh + EEnicrnt <-> EEdnad + EEppi | cytosol | - | Z0786 | -
EENTD2: 5'-nucleotidase (UMP) | EEh2o + EEump -> EEpi + EEuri | cytosol | - | (Z4052) or (Z5975) | -
EEURIK2: uridine kinase (GTP:Uridine) | EEgtp + EEuri -> EEgdp + EEh + EEump | cytosol | - | Z3234 | -
EERNDR2: ribonucleoside-diphosphate reductase (GDP) | EEgdp + EEtrdrd -> EEdgdp + EEh2o + EEtrdox | cytosol | - | (Z3489 and Z3491 and Z3867) or (Z3489 and Z3491 and Z5291) | -
EECMPN: CMP nucleosidase | EEcmp + EEh2o -> EEcsn + EEr5p | cytosol | - | NONE | -
EEDADA: Deoxyadenosine deaminase | EEdad-2 + EEh + EEh2o -> EEdin + EEnh4 | cytosol | - | Z2628 | -
EEDATPHS: dATP amine hydrolysis (spontaneous) | EEdatp + EEh + EEh2o -> EEditp + EEnh4 | cytosol | - | none (spontaneous) | -
EENTP11: nucleoside-triphosphatase (dITP) | EEditp + EEh2o -> EEdidp + EEh + EEpi | cytosol | - | Z5996 | -
EEDCTPD: dCTP deaminase | EEdctp + EEh + EEh2o -> EEdutp + EEnh4 | cytosol | - | Z3233 | -
EEDUTPDP: dUTP diphosphatase | EEdutp + EEh2o -> EEdump + EEh + EEppi | cytosol | - | (Z5064) or (Z3509) | -
EENTD1: 5'-nucleotidase (dUMP) | EEdump + EEh2o -> EEduri + EEpi | cytosol | - | (Z3552) or (Z4052) or (Z5975) | -
EEDURIK1: deoxyuridine kinase (ATP:Deoxyuridine) | EEatp + EEduri -> EEadp + EEdump + EEh | cytosol | - | Z2015 | -
EETMDS: thymidylate synthase | EEdump + EEmlthf -> EEdhf + EEdtmp | cytosol | - | Z4144 | -
EENTD5: 5'-nucleotidase (dTMP) | EEdtmp + EEh2o -> EEpi + EEthymd | cytosol | - | (Z3552) or (Z4052) or (Z5975) | -
EETMDK1: thymidine kinase (ATP:thymidine) | EEatp + EEthymd -> EEadp + EEdtmp + EEh | cytosol | - | Z2015 | -
EEDCYTD: deoxycytidine deaminase | EEdcyt + EEh + EEh2o -> EEduri + EEnh4 | cytosol | - | Z3398 | -
EEGTPHS: GTP amine hydrolysis (spontaneous) | EEgtp + EEh + EEh2o -> EEnh4 + EExtp | cytosol | - | none (spontaneous) | -
EENTP12: nucleoside-triphosphatase (XTP) | EEh2o + EExtp -> EEh + EEpi + EExdp | cytosol | - | Z5996 | -
EENTPP11: Nucleoside triphosphate pyrophosphorylase (xtp) | EEh2o + EExtp -> EEh + EEppi + EExmp | cytosol | - | Z4299 | -
EENTD10: 5'-nucleotidase (XMP) | EEh2o + EExmp -> EEpi + EExtsn | cytosol | - | Z4052 | -
EEXTSNH: Xanthosine hydrolase | EEh2o + EExtsn -> EErib-D + EExan | cytosol | - | Z0035 | -
EEXPPT: xanthine phosphoribosyltransferase | EEprpp + EExan -> EEppi + EExmp | cytosol | - | Z0299 | -
EENTPP10: Nucleoside triphosphate pyrophosphorylase (ditp) | EEditp + EEh2o -> EEdimp + EEh + EEppi | cytosol | - | Z4299 | -
EENTD12: 5'-nucleotidase (dIMP) | EEdimp + EEh2o -> EEdin + EEpi | cytosol | - | (Z3552) or (Z4052) | -
EEGP4GH: Gp4G hydrolase | EEgp4g + EEh2o -> 2 EEgdp + 2 EEh | cytosol | - | Z0058 | -
EERNDR2B: ribonucleoside-diphosphate reductase (GDP) (glutaredoxin) | EEgdp + EEgrxrd -> EEdgdp + EEgrxox + EEh2o | cytosol | - | (Z3977 and Z3978 and Z5037) or (Z1701 and Z3977 and Z3978) or (Z2676 and Z3977 and Z3978) or (Z1076 and Z3977 and Z3978) | -
EENTD3: 5'-nucleotidase (dCMP) | EEdcmp + EEh2o -> EEdcyt + EEpi | cytosol | - | (Z3552) or (Z4052) | -
EENTD4: 5'-nucleotidase (CMP) | EEcmp + EEh2o -> EEcytd + EEpi | cytosol | - | Z4052 | -
EECYTDK2: cytidine kinase (GTP) | EEcytd + EEgtp -> EEcmp + EEgdp + EEh | cytosol | - | Z3234 | -
EENTD6: 5'-nucleotidase (dAMP) | EEdamp + EEh2o -> EEdad-2 + EEpi | cytosol | - | (Z3552) or (Z4052) | -
EENTD8: 5'-nucleotidase (dGMP) | EEdgmp + EEh2o -> EEdgsn + EEpi | cytosol | - | (Z3552) or (Z4052) | -
EENTD9: 5'-nucleotidase (GMP) | EEgmp + EEh2o -> EEgsn + EEpi | cytosol | - | Z4052 | -
EEGSNK: guanosine kinase | EEatp + EEgsn -> EEadp + EEgmp + EEh | cytosol | - | Z0596 | -
EENTP1: nucleoside-triphosphatase (ATP) | EEatp + EEh2o -> EEadp + EEh + EEpi | cytosol | - | (Z0800) or (Z5767) | -
EENTP3: nucleoside-triphosphatase (GTP) | EEgtp + EEh2o -> EEgdp + EEh + EEpi | cytosol | - | Z5767 | -
EENTP5: nucleoside-triphosphatase (CTP) | EEctp + EEh2o -> EEcdp + EEh + EEpi | cytosol | - | Z5767 | -
EERNDR3: ribonucleoside-diphosphate reductase (CDP) | EEcdp + EEtrdrd -> EEdcdp + EEh2o + EEtrdox | cytosol | - | (Z3489 and Z3491 and Z3867) or (Z3489 and Z3491 and Z5291) | -
EENTPP1: Nucleoside triphosphate pyrophosphorylase (dgtp) | EEdgtp + EEh2o -> EEdgmp + EEh + EEppi | cytosol | - | (Z4096) or (Z0109) | -
EENTPP2: Nucleoside triphosphate pyrophosphorylase (gtp) | EEgtp + EEh2o -> EEgmp + EEh + EEppi | cytosol | - | (Z4096) or (Z0109) | -
EENTPP3: Nucleoside triphosphate pyrophosphorylase (dctp) | EEdctp + EEh2o -> EEdcmp + EEh + EEppi | cytosol | - | (Z4096) or (Z2791) or (Z3509) | -
EENTPP4: Nucleoside triphosphate pyrophosphorylase (ctp) | EEctp + EEh2o -> EEcmp + EEh + EEppi | cytosol | - | (Z4096) or (Z2791) | -
EENTPP5: Nucleoside triphosphate pyrophosphorylase (datp) | EEdatp + EEh2o -> EEdamp + EEh + EEppi | cytosol | - | (Z4096) or (Z2917) | -
EENTPP6: Nucleoside triphosphate pyrophosphorylase (atp) | EEatp + EEh2o -> EEamp + EEh + EEppi | cytosol | - | Z4096 | -
EENTPP7: Nucleoside triphosphate pyrophosphorylase (dttp) | EEdttp + EEh2o -> EEdtmp + EEh + EEppi | cytosol | - | (Z4096) or (Z3509) | -
EENTPP8: Nucleoside triphosphate pyrophosphorylase (utp) | EEh2o + EEutp -> EEh + EEppi + EEump | cytosol | - | Z4096 | -
EENTPP9: Nucleoside triphosphate pyrophosphorylase (itp) | EEh2o + EEitp -> EEh + EEimp + EEppi | cytosol | - | Z4299 | -
EENTPTP1: Nucleoside triphosphate tripolyhydrolase | EEdgtp + EEh2o -> EEdgsn + EEpppi | cytosol | - | Z0171 | -
EENTPTP2: Nucleoside triphosphate tripolyhydrolase | EEgtp + EEh2o -> EEgsn + EEpppi | cytosol | - | Z0171 | -
EERNDR3B: ribonucleoside-diphosphate reductase (CDP) (glutaredoxin) | EEcdp + EEgrxrd -> EEdcdp + EEgrxox + EEh2o | cytosol | - | (Z2676 and Z3977 and Z3978) or (Z1701 and Z3977 and Z3978) or (Z1076 and Z3977 and Z3978) or (Z3977 and Z3978 and Z5037) | -
EEGUAPRT: guanine phosphoribosyltransferase | EEgua + EEprpp -> EEgmp + EEppi | cytosol | - | (Z0299) or (Z0136) | -
EERNTR1C: ribonucleoside-triphosphate reductase (ATP) (flavodoxin) | EEatp + EEfldrd -> EEdatp + EEfldox + EEh2o | cytosol | - | (Z4233 and Z5469 and Z5847 and Z5848) or (Z4233 and Z5848) or (Z0832 and Z5848) or (Z0832 and Z5469 and Z5847 and Z5848) | -
EERNDR4B: ribonucleoside-diphosphate reductase (UDP) (glutaredoxin) | EEgrxrd + EEudp -> EEdudp + EEgrxox + EEh2o | cytosol | - | (Z1701 and Z3977 and Z3978) or (Z3977 and Z3978 and Z5037) or (Z2676 and Z3977 and Z3978) or (Z1076 and Z3977 and Z3978) | -
EERNTR3C: ribonucleoside-triphosphate reductase (CTP) (flavodoxin) | EEctp + EEfldrd -> EEdctp + EEfldox + EEh2o | cytosol | - | (Z4233 and Z5848) or (Z0832 and Z5469 and Z5847 and Z5848) or (Z0832 and Z5848) or (Z4233 and Z5469 and Z5847 and Z5848) | -
EERNTR4C: ribonucleoside-triphosphate reductase (UTP) (flavodoxin) | EEfldrd + EEutp -> EEdutp + EEfldox + EEh2o | cytosol | - | (Z0832 and Z5469 and Z5847 and Z5848) or (Z4233 and Z5848) or (Z0832 and Z5848) or (Z4233 and Z5469 and Z5847 and Z5848) | -
EERNTR2C: ribonucleoside-triphosphate reductase (GTP) (flavodoxin) | EEfldrd + EEgtp -> EEdgtp + EEfldox + EEh2o | cytosol | - | (Z0832 and Z5848) or (Z4233 and Z5848) or (Z4233 and Z5469 and Z5847 and Z5848) or (Z0832 and Z5469 and Z5847 and Z5848) | -